AGORA2 Enterococcus faecalis SF21521: genome-scale metabolic model of Enterococcus faecalis SF21521 (version 2.01)
AGORA2 reconstructs the metabolism of human-associated microbes: drafts from KBase/ModelSEED refined with the DEMETER pipeline (Heinken et al. 2023, PMID 36658342).

The model has 1248 reactions, 1066 metabolites and 811 genes. Metabolites by compartment: cytosol 900, extracellular space 166.

Subsystems (reactions, genes):
- Exchange/demand reaction: 181, 126
- Transport, extracellular: 177, 195
- Glycerophospholipid metabolism: 156, 22
- Fatty acid synthesis: 109, 6
- Nucleotide interconversion: 70, 35
- Cell wall biosynthesis: 64, 31
- Glycolysis/gluconeogenesis: 30, 36
- Ubiquinone and other terpenoid-quinone biosynthesis: 24, 11
- Pentose phosphate pathway: 24, 18
- Folate metabolism: 22, 17
- Pyrimidine synthesis: 22, 15
- Pyruvate metabolism: 20, 23
- Peptide metabolism: 18, 2
- Pyrimidine catabolism: 16, 12
- Arginine and proline metabolism: 15, 20
- Valine, leucine, and isoleucine metabolism: 14, 7
- Purine catabolism: 12, 12
- Aminosugar metabolism: 12, 15
- Methionine and cysteine metabolism: 12, 18
- Glycine, serine, alanine, and threonine metabolism: 12, 10
- Terpenoid backbone biosynthesis: 12, 5
- Vitamin B12 metabolism: 11, 1
- CoA synthesis: 11, 12
- Purine synthesis: 11, 13
- Reactions with no subsystem: 11, 10
- Phenylalanine metabolism: 11, 15
- Fructose and mannose metabolism: 11, 9
- NAD metabolism: 11, 9
- Starch and sucrose metabolism: 10, 11
- Thiamine metabolism: 9, 10
- Lysine metabolism: 7, 6
- Pentose and glucuronate interconversions: 7, 11
- Glutamate metabolism: 7, 8
- Heme synthesis: 7, 1
- Galactose metabolism: 7, 11
- Alanine and aspartate metabolism: 6, 7
- Drug metabolism: 6, 7
- Vitamin B2 metabolism: 6, 6
- Tyrosine metabolism: 5, 7
- Squalene and cholesterol synthesis: 5, 5
- Propanoate metabolism: 4, 4
- Nucleotide salvage pathway: 4, 4
- Glutathione metabolism: 4, 4
- Citric acid cycle: 4, 6
- Cholesterol metabolism: 4, 5
- Urea cycle: 4, 2
- Vitamin B6 metabolism: 3, 4
- Fatty acid oxidation: 3, 5
- Butanoate metabolism: 3, 2
- Plant polysaccharide degradation: 3, 0
- Inositol phosphate metabolism: 3, 1
- Glyoxylate and dicarboxylate metabolism: 3, 2
- ROS detoxification: 3, 3
- Nucleotide sugar metabolism: 2, 2
- tRNA Charging: 2, 1
- Selenoamino acid metabolism: 2, 2
- Unassigned: 2, 5
- Benzoate degradation: 1, 1
- Aminobenzoate degradation: 1, 1
- Ascorbate and aldarate metabolism: 1, 1
- Beta-alanine metabolism: 1, 1
- Biotin metabolism: 1, 3
- Heparan sulfate degradation: 1, 2
- Tetrahydrobiopterin metabolism: 1, 1
- Miscellaneous: 1, 0
- Biosynthesis of siderophore group nonribosomal peptides: 1, 1
- Oxidative phosphorylation: 1, 1
- Lipoate metabolism: 1, 2
- Lipopolysaccharide biosynthesis: 1, 1
- Others: 1, 1
- Sulfur metabolism: 1, 2